A KEGG organism pathway
Organism: Helicobacter pylori OK113 (Prokaryotes > Bacteria > Campylobacterota > Helicobacter)
The steps and any description are KEGG's general ones. This genome's genes are matched to them by orthology.

Genes:
  ddl (HPOK113_0746): D-alanyl-alanine synthetase [K01921; EC 6.3.2.4]
  alr (HPOK113_0948): alanine racemase, biosynthetic [K01775; EC 5.1.1.1]
  murF (HPOK113_0748): D-alanyl-D-alanine-adding enzyme [K01929; EC 6.3.2.10]
  mraY (HPOK113_0477): phospho-N-acetylmuramoyl-pentapeptide-transferase [K01000; EC 2.7.8.13]
  murG (HPOK113_1115): N-acetylglucosaminyl transferase [K02563; EC 2.4.1.227]

This pathway is Vancomycin resistance - Helicobacter pylori OK113.
KEGG pathway hpyo01502
Class: Human Diseases > Drug resistance: antimicrobial

Vancomycin (VCM) is a glycopeptide antibiotic agent that inhibits the synthesis of peptidolgycan in the production of bacterial cell walls. It is active in most Gram-positive bacteria and acts by binding to the D-Ala-D-Ala C-terminus of pentapeptide, thus blocking the addition of subunits to the peptidoglycan backbone. The resistance to VCM was first described among enterococci in the late 1980s in Europe. Subsequently, vancomycin-resistant enteococci (VRE) have been observed in many countries. The genes encoding resistance are carried on plasmids that can tranfer themselves from cell to cell and on tranponsons that can jump from plamids to the chromosome. Up to now, at least six resistance operon types are characterized, namely VanA, VanB, VanC, VanD, VanE and VanG. The VanA and VanB operons are detected on plasmids or in the chromosome, whereas the rest are found in the chromosome. In addition, Streptomyces, which is non-pathogenic, non-glycopeptide-producing actinomycete, also shows high-level resistance to VCM. In Streptomyces, novel genes (vanK and vanJ) are characterized with no counterparts found in the resistance clusters of pathogenic bacteria. The expression of vancomycin resistance pathway is induced by the VanS-VanR two component system, and D-Ala-D-Lac or D-Ala-D-Ser dipsipeptides are formed in place of D-Ala-D-Ala dipeptide. Thus, VCM cannot bind to pentadepsipeptide[D-Lac] or pentadepsipeptide[D-Ser]. The D-Ala-D-Lac variation shows high levels of resistance to VCM, especially in VanA type, wheras the D-Ala-D-Ser variation shows low levels of resistance. The modified pepidoglycan can interact with cross-linking enzymes (PBPs), thus cell wall is successfully formed.
